A KEGG organism pathway
Organism: Riemerella columbina (Prokaryotes > Bacteria > Bacteroidota > Riemerella)
The steps and any description are KEGG's general ones. This genome's genes are matched to them by orthology.

Reactions:
* 2-Hydroxy-6-ketononatrienedioate => 2-Hydroxy-2,4-pentadienoate. 2-Hydroxy-6-ketononatrienedioate + H2O <=> 2-Hydroxy-2,4-pentadienoate + Fumarate (R06789, EC 3.7.1.14). Catalysed by 2-hydroxy-6-oxonona-2,4-dienedioate hydrolase: NYR17_01110.
* Succinate + 2-Hydroxy-2,4-pentadienoate => 2-Hydroxy-6-oxonona-2,4-diene-1,9-dioate. 2-Hydroxy-2,4-pentadienoate + Succinate <=> 2-Hydroxy-6-oxonona-2,4-diene-1,9-dioate + H2O (R02603, EC 3.7.1.14). Catalysed by 2-hydroxy-6-oxonona-2,4-dienedioate hydrolase: NYR17_01110.

This pathway is Degradation of aromatic compounds - Riemerella columbina.
KEGG pathway rcl01220
Class: Pathway map
